Glyoxylate and dicarboxylate metabolism in Acinetobacter baumannii OIFC035
Subsystem of AGORA2 Acinetobacter baumannii OIFC035, a genome-scale metabolic model of Acinetobacter baumannii OIFC035, version 2.01. It holds 14 reactions and 16 genes.

1. formamidase, EC 3.5.1.49
   Formamide + H2O → Formate + Ammonium  (cytosol)

2. Formate Dehydrogenase, EC 1.2.1.2
   Formate + NAD+ → CO2 + NADH  (cytosol)
   Genes: ACIN5035_RS08020 or ACIN5035_RS08015

3. glu-L[c]:ferredoxin oxidoreductase (transaminating), EC 1.4.7.1
   Oxidized ferredoxin + 2 L-glutamate ⇌ 2-Oxoglutarate + Reduced ferredoxin + L-glutamine  (cytosol)
   Genes: 903926.3.1856_5.peg

4. Glyoxylate synthase, reversible, EC 2.3.3.9
   CoA + H+ + L-malate ⇌ Acetyl-CoA + glyoxylate + H2O  (cytosol)
   Genes: 903926.3.2729_45.peg

5. Glyoxylate Oxidase
   glyoxylate + H2O + NAD+ → 2 H+ + NADH + oxalate(2-)  (cytosol)
   Genes: ACIN5035_RS16355 or ACIN5035_RS05550 or ACIN5035_RS12315 or ACIN5035_RS10780 or ACIN5035_RS04620 or ACIN5035_RS07250

6. Glycolate dehydrogenase (NAD), EC 1.1.1.26
   glyoxylate + H+ + NADH → glycolate + NAD+  (cytosol)
   Genes: ACIN5035_RS06365 and ACIN5035_RS06365

7. Glycolate Dehydrogenase (NADP), EC 1.1.1.79
   glyoxylate + H+ + NADPH → glycolate + NADP+  (cytosol)
   Genes: ACIN5035_RS06365 and ACIN5035_RS06365

8. hydroxypyruvate isomerase, EC 5.3.1.22
   3-hydroxypyruvate ⇌ 2-Hydroxy-3-oxopropanoate  (cytosol)
   Genes: ACIN5035_RS13065

9. tartronate semialdehyde reductase irreversible
   2-Hydroxy-3-oxopropanoate + H+ + NADH → D-glycerate + NAD+  (cytosol)
   Genes: ACIN5035_RS19005

10. (R,R)-tartrate carboxy-lyase (D-glycerate-forming), EC 4.1.1.73
   H+ + L-tartrate ⇌ CO2 + D-glycerate  (cytosol)
   Genes: ACIN5035_RS19990 and ACIN5035_RS19990

11. tartronate semialdehyde reductase, NADP, EC 1.1.1.60
   2-Hydroxy-3-oxopropanoate + H+ + NADPH ⇌ D-glycerate + NADP+  (cytosol)
   Genes: ACIN5035_RS19005

12. Phosphoglycolate Phosphatase, EC 3.1.3.18
   2-phosphonatoglycolate(3-) + H2O → glycolate + phosphate  (cytosol)
   Genes: ACIN5035_RS05020 or ACIN5035_RS20115

13. tartrate dehydrogenase, EC 1.1.1.93
   NAD+ + L-tartrate ⇌ H+ + NADH + Oxaloglycolate  (cytosol)
   Genes: ACIN5035_RS19990 and ACIN5035_RS19990

14. meso-Tartaric acid:NAD+ oxidoreductase, EC 1.1.1.93
   NAD+ + meso-Tartrate ⇌ H+ + NADH + Oxaloglycolate  (cytosol)
   Genes: ACIN5035_RS19990 and ACIN5035_RS19990